CDP-diacylglycerol biosynthesis III in Lactiplantibacillus plantarum WCFS1
Subsystem of LPL_RA7 (Devlin-Moyer/macaw), a genome-scale metabolic model of Lactiplantibacillus plantarum WCFS1. It holds 5 reactions and 5 genes.

1. glycerol-3-phosphate dehydrogenase, EC 1.1.1.94
   glycerone phosphate + NADH-P-OR-NOP + H+ => sn-glycerol 3-phosphate + NAD(P)+  (system)
   Genes: lp_0756

2. acyl phosphate:glycerol-3-phosphate acyltransferase
   Acyl-Phosphates + sn-glycerol 3-phosphate => ACYL-SN-GLYCEROL-3P + phosphate  (system)
   Genes: lp_1842

3. lysophosphatidate acyltransferase;1-acylglycerol-3-phosphate acyltransferase;acyl-[acp]:1-acyl-sn-glycerol-3-phosphate 2-O-acyltransferase;1-acyl-sn-gylcerol-3-phosphate acyl transferase, EC 2.3.1.51
   Acyl-[acyl-carrier protein] + ACYL-SN-GLYCEROL-3P => Acyl carrier protein + 1-acyl-2-hexadecenoyl-sn-glycero-3-phosphate  (system)
   Genes: lp_2060

4. phosphatidate cytidylyltransferase;CDP-diacylglycerol synthase;CTP:phosphatidate cytidyltransferase, EC 2.7.7.41
   CTP + 1-acyl-2-hexadecenoyl-sn-glycero-3-phosphate + H+ => CDP-DAG + diphosphate  (system)
   Genes: lp_2050

5. acyl phosphate synthase
   Acyl-[acyl-carrier protein] + phosphate => Acyl carrier protein + Acyl-Phosphates  (system)
   Genes: lp_1628